GCF_041226065.1 (pascalaldo/bigg_models_data): Galactose metabolism
Organism: an organism or community that the file does not name
5 reactions and 5 genes.
The model file names no subsystems; reactions are grouped by the subsystem or pathway that their identifiers have in BiGG, VMH, KEGG or MetaCyc, so a group may be only a fragment of its pathway.

- D-Galactose 6-phosphate ⇌ D-Tagatose 6-phosphate in the cytosol. Galactose-6-phosphate isomerase, encoded by CLOINNGCF_041226065_14610.
- CTP + D-Tagatose 6-phosphate → CDP + H+ + D-Tagatose 1,6-biphosphate in the cytosol. CT6PT, encoded by CLOINNGCF_041226065_07205.
- ITP + D-Tagatose 6-phosphate → H+ + IDP + D-Tagatose 1,6-biphosphate in the cytosol. IT6PT, encoded by CLOINNGCF_041226065_01085.
- D-Tagatose 6-phosphate + UTP → H+ + D-Tagatose 1,6-biphosphate + UDP in the cytosol. UT6PT, encoded by CLOINNGCF_041226065_07205.
- Beta D-Galactose → D-Galactose in the cytosol. Aldose 1-epimerase (galactose) (EC 5.1.3.3), encoded by CLOINNGCF_041226065_09665 or CLOINNGCF_041226065_12470.